Synthesis and degradation of ketone bodies in Streptococcus agalactiae CNCTC 10/84
Subsystem of 1427374.3 (emmamglass/Bacterial_Pathogens_GENRE_Database), a genome-scale metabolic model of Streptococcus agalactiae CNCTC 10/84. It holds 3 reactions and 1 gene.
The model file names no subsystems; reactions are grouped by the subsystem or pathway that their identifiers have in BiGG, VMH, KEGG or MetaCyc, so a group may be only a fragment of its pathway.
The model names genes by KEGG entries, such as sagg:EN73_06470. These are probably homologs, not this organism's own genes.

reaction | equation | compartment | EC | gene rule | PMID
rxn00992_c: (R)-3-Hydroxybutanoate:NAD+ oxidoreductase | (R)-3-Hydroxybutanoate + NAD <=> NADH + H+ + Acetoacetate | cytosol | 1.1.1.30 | - | -
rxn00290_c: Succinyl-Coa:Acetoacetate Coa-Transferase | Acetoacetate + Succinyl-CoA <=> Succinate + Acetoacetyl-CoA | cytosol | 2.8.3.5 | - | -
rxn30395_c: Hydroxymethylglutaryl Coa Synthase, Mitochondrial | Acetoacetyl-CoA + H2O + Acetyl-CoA => HMG-CoA + CoA + H+ | cytosol | 2.3.3.10, 4.1.3.5 | sagg:EN73_06470 | -